Glycerophospholipid metabolism in Clostridium sp. (part 2 of 2)
Subsystem of Clostridium sp. 7_2_43FAA (cgj-tang/MAMBO_MCMC_run), a genome-scale metabolic model of Clostridium sp.. It holds 174 reactions and 20 genes.
The model file names no subsystems; reactions are grouped by the subsystem or pathway that their identifiers have in BiGG, VMH, KEGG or MetaCyc, so a group may be only a fragment of its pathway.

86. Phosphatidylserine syntase (n-C12:0), EC 2.7.8.8
   CDP-1,2-didodecanoylglycerol + L-serine → CMP + H+ + phosphatidylserine (didodecanoyl, n-C12:0)  (cytosol)
   Genes: 0000000.0.peg.398 [g602]

87. Phosphatidylserine decarboxylase (n-C12:0), EC 4.1.1.65
   H+ + phosphatidylserine (didodecanoyl, n-C12:0) → CO2 + phosphatidylethanolamine (didodecanoyl, n-C12:0)  (cytosol)
   Genes: 0000000.0.peg.3009 [g598] and 0000000.0.peg.3010 [g599]

88. diacylglycerol kinase (n-C14:0), EC 2.7.1.107
   1,2-Diacyl-sn-glycerol (ditetradecanoyl, n-C14:0) + ATP → ADP + H+ + 1,2-ditetradecanoyl-sn-glycerol 3-phosphate  (cytosol)
   Genes: 0000000.0.peg.2438 [g227]

89. diacylglycerol kinase (n-C14:1), EC 2.7.1.107
   1,2-Diacyl-sn-glycerol (ditetradec-7-enoyl, n-C14:1) + ATP → ADP + H+ + 1,2-ditetradec-7-enoyl-sn-glycerol 3-phosphate  (cytosol)
   Genes: 0000000.0.peg.2438 [g227]

90. CDP-diacylglycerol synthetase (n-C14:1), EC 2.7.7.41
   CTP + H+ + 1,2-ditetradec-7-enoyl-sn-glycerol 3-phosphate → CDP-1,2-ditetradec-7-enoylglycerol + Diphosphate  (cytosol)
   Genes: 0000000.0.peg.1683 [g232]

91. Phosphatidylglycerol synthase (n-C14:1), EC 2.7.8.5
   CDP-1,2-ditetradec-7-enoylglycerol + Glycerol 3-phosphate → CMP + H+ + Phosphatidylglycerophosphate (ditetradec-7-enoyl, n-C14:1)  (cytosol)
   Genes: 0000000.0.peg.1660 [g569]

92. phosphatidylglycerol phosphate phosphatase (n-C14:1), EC 3.1.3.27
   H2O + Phosphatidylglycerophosphate (ditetradec-7-enoyl, n-C14:1) → Phosphatidylglycerol (ditetradec-7-enoyl, n-C14:1) + phosphate  (cytosol)
   Genes: 0000000.0.peg.2763 [g568]

93. Phosphatidylserine syntase (n-C14:1), EC 2.7.8.8
   CDP-1,2-ditetradec-7-enoylglycerol + L-serine → CMP + H+ + phosphatidylserine (ditetradec-7-enoyl, n-C14:1)  (cytosol)
   Genes: 0000000.0.peg.398 [g602]

94. Phosphatidylserine decarboxylase (n-C14:1), EC 4.1.1.65
   H+ + phosphatidylserine (ditetradec-7-enoyl, n-C14:1) → CO2 + phosphatidylethanolamine (ditetradec-7-enoyl, n-C14:1)  (cytosol)
   Genes: 0000000.0.peg.3009 [g598] and 0000000.0.peg.3010 [g599]

95. diacylglycerol kinase (n-C16:0), EC 2.7.1.107
   1,2-Diacyl-sn-glycerol (dihexadecanoyl, n-C16:0) + ATP → ADP + H+ + 1,2-dihexadecanoyl-sn-glycerol 3-phosphate  (cytosol)
   Genes: 0000000.0.peg.2438 [g227]

96. diacylglycerol kinase (n-C16:1), EC 2.7.1.107
   1,2-Diacyl-sn-glycerol (dihexadec-9-enoyl, n-C16:1) + ATP → ADP + H+ + 1,2-dihexadec-9-enoyl-sn-glycerol 3-phosphate  (cytosol)
   Genes: 0000000.0.peg.2438 [g227]

97. CDP-diacylglycerol synthetase (n-C16:1), EC 2.7.7.41
   CTP + H+ + 1,2-dihexadec-9-enoyl-sn-glycerol 3-phosphate → CDP-1,2-dihexadec-9-enoylglycerol + Diphosphate  (cytosol)
   Genes: 0000000.0.peg.1683 [g232]

98. Phosphatidylglycerol synthase (n-C16:1), EC 2.7.8.5
   CDP-1,2-dihexadec-9-enoylglycerol + Glycerol 3-phosphate → CMP + H+ + Phosphatidylglycerophosphate (dihexadec-9-enoyl, n-C16:1)  (cytosol)
   Genes: 0000000.0.peg.1660 [g569]

99. phosphatidylglycerol phosphate phosphatase (n-C16:1), EC 3.1.3.27
   H2O + Phosphatidylglycerophosphate (dihexadec-9-enoyl, n-C16:1) → Phosphatidylglycerol (dihexadec-9-enoyl, n-C16:1) + phosphate  (cytosol)
   Genes: 0000000.0.peg.2763 [g568]

100. Phosphatidylserine syntase (n-C16:1), EC 2.7.8.8
   CDP-1,2-dihexadec-9-enoylglycerol + L-serine → CMP + H+ + phosphatidylserine (dihexadec-9-enoyl, n-C16:1)  (cytosol)
   Genes: 0000000.0.peg.398 [g602]

101. Phosphatidylserine decarboxylase (n-C16:1), EC 4.1.1.65
   H+ + phosphatidylserine (dihexadec-9-enoyl, n-C16:1) → CO2 + phosphatidylethanolamine (dihexadec-9enoyl, n-C16:1)  (cytosol)
   Genes: 0000000.0.peg.3009 [g598] and 0000000.0.peg.3010 [g599]

102. diacylglycerol kinase (n-C18:0), EC 2.7.1.107
   1,2-Diacyl-sn-glycerol (dioctadecanoyl, n-C18:0) + ATP → ADP + H+ + 1,2-dioctadecanoyl-sn-glycerol 3-phosphate  (cytosol)
   Genes: 0000000.0.peg.2438 [g227]

103. diacylglycerol kinase (n-C18:1), EC 2.7.1.107
   1,2-Diacyl-sn-glycerol (dioctadec-11-enoyl, n-C18:1) + ATP → ADP + H+ + 1,2-dioctadec-11-enoyl-sn-glycerol 3-phosphate  (cytosol)
   Genes: 0000000.0.peg.2438 [g227]

104. CDP-diacylglycerol synthetase (n-C18:1), EC 2.7.7.41
   CTP + H+ + 1,2-dioctadec-11-enoyl-sn-glycerol 3-phosphate → CDP-1,2-dioctadec-11-enoylglycerol + Diphosphate  (cytosol)
   Genes: 0000000.0.peg.1683 [g232]

105. Phosphatidylglycerol synthase (n-C18:1), EC 2.7.8.5
   CDP-1,2-dioctadec-11-enoylglycerol + Glycerol 3-phosphate → CMP + H+ + Phosphatidylglycerophosphate (dioctadec-11-enoyl, n-C18:1)  (cytosol)
   Genes: 0000000.0.peg.1660 [g569]

106. phosphatidylglycerol phosphate phosphatase (n-C18:1), EC 3.1.3.27
   H2O + Phosphatidylglycerophosphate (dioctadec-11-enoyl, n-C18:1) → Phosphatidylglycerol (dioctadec-11-enoyl, n-C18:1) + phosphate  (cytosol)
   Genes: 0000000.0.peg.2763 [g568]

107. Phosphatidylserine syntase (n-C18:1), EC 2.7.8.8
   CDP-1,2-dioctadec-11-enoylglycerol + L-serine → CMP + H+ + phosphatidylserine (dioctadec-11-enoyl, n-C18:1)  (cytosol)
   Genes: 0000000.0.peg.398 [g602]

108. Phosphatidylserine decarboxylase (n-C18:1), EC 4.1.1.65
   H+ + phosphatidylserine (dioctadec-11-enoyl, n-C18:1) → CO2 + phosphatidylethanolamine (dioctadec-11-enoyl, n-C18:1)  (cytosol)
   Genes: 0000000.0.peg.3009 [g598] and 0000000.0.peg.3010 [g599]

109. Glycerophosphodiester phosphodiesterase (Glycerophosphocholine), EC 3.1.4.46
   sn-Glycero-3-phosphocholine + H2O → Choline + Glycerol 3-phosphate + H+  (cytosol)
   Genes: 0000000.0.peg.2595 [g400] or 0000000.0.peg.781 [g401]

110. glycerol-3-phosphate acyltransferase (C12:0), EC 2.3.1.15
   Dodecanoyl-ACP (n-C12:0ACP) + Glycerol 3-phosphate → 1-acyl-sn-glycerol 3-phosphate(2-) + acyl carrier protein  (cytosol)
   Genes: 0000000.0.peg.1708 [g329]

111. 1-tetradecanoyl-sn-glycerol 3-phosphate O-acyltransferase (n-C12:0), EC 2.3.1.51
   1-acyl-sn-glycerol 3-phosphate(2-) + Dodecanoyl-ACP (n-C12:0ACP) → acyl carrier protein + 1,2-didodecanoyl-sn-glycerol 3-phosphate  (cytosol)
   Genes: 0000000.0.peg.2374 [g49] or 0000000.0.peg.3433 [g50] or 0000000.0.peg.405 [g51]

112. Lysophospholipase L1 (2-acylglycerophosphotidate, n-C12:0), EC 3.1.1.5
   1-acyl-sn-glycerol 3-phosphate(2-) + H2O → laurate + Glycerol 3-phosphate + H+  (cytosol)
   Genes: 0000000.0.peg.2668 [g471] or 0000000.0.peg.796 [g472]

113. glycerol-3-phosphate acyltransferase (C14:0), EC 2.3.1.15
   Glycerol 3-phosphate + Myristoyl-ACP (n-C14:0ACP) → 1-tetradecanoyl-sn-glycerol 3-phosphate + acyl carrier protein  (cytosol)
   Genes: 0000000.0.peg.1708 [g329]

114. 1-tetradecanoyl-sn-glycerol 3-phosphate O-acyltransferase (n-C14:0), EC 2.3.1.51
   1-tetradecanoyl-sn-glycerol 3-phosphate + Myristoyl-ACP (n-C14:0ACP) → acyl carrier protein + 1,2-ditetradecanoyl-sn-glycerol 3-phosphate  (cytosol)
   Genes: 0000000.0.peg.2374 [g49] or 0000000.0.peg.3433 [g50] or 0000000.0.peg.405 [g51]

115. Lysophospholipase L1 (2-acylglycerophosphotidate, n-C14:0), EC 3.1.1.5
   1-tetradecanoyl-sn-glycerol 3-phosphate + H2O → Glycerol 3-phosphate + H+ + tetradecanoate (n-C14:0)  (cytosol)
   Genes: 0000000.0.peg.2668 [g471] or 0000000.0.peg.796 [g472]

116. glycerol-3-phosphate acyltransferase (C14:1), EC 2.3.1.15
   Glycerol 3-phosphate + cis-tetradec-7-enoyl-[acyl-carrier protein] (n-C14:1) → 1-tetradec-7-enoyl-sn-glycerol 3-phosphate + acyl carrier protein  (cytosol)
   Genes: 0000000.0.peg.1708 [g329]

117. 1-tetradec-7-enoyl-sn-glycerol 3-phosphate O-acyltransferase (n-C14:1), EC 2.3.1.51
   1-tetradec-7-enoyl-sn-glycerol 3-phosphate + cis-tetradec-7-enoyl-[acyl-carrier protein] (n-C14:1) → acyl carrier protein + 1,2-ditetradec-7-enoyl-sn-glycerol 3-phosphate  (cytosol)
   Genes: 0000000.0.peg.2374 [g49] or 0000000.0.peg.3433 [g50] or 0000000.0.peg.405 [g51]

118. Lysophospholipase L1 (2-acylglycerophosphotidate, n-C14:1), EC 3.1.1.5
   1-tetradec-7-enoyl-sn-glycerol 3-phosphate + H2O → Glycerol 3-phosphate + H+ + tetradecenoate (n-C14:1)  (cytosol)
   Genes: 0000000.0.peg.2668 [g471] or 0000000.0.peg.796 [g472]

119. glycerol-3-phosphate acyltransferase (C16:0), EC 2.3.1.15
   Glycerol 3-phosphate + Palmitoyl-ACP (n-C16:0ACP) → 1-hexadecanoyl-sn-glycerol 3-phosphate + acyl carrier protein  (cytosol)
   Genes: 0000000.0.peg.1708 [g329]

120. 1-hexadecanoyl-sn-glycerol 3-phosphate O-acyltransferase (n-C16:0), EC 2.3.1.51
   1-hexadecanoyl-sn-glycerol 3-phosphate + Palmitoyl-ACP (n-C16:0ACP) → acyl carrier protein + 1,2-dihexadecanoyl-sn-glycerol 3-phosphate  (cytosol)
   Genes: 0000000.0.peg.2374 [g49] or 0000000.0.peg.3433 [g50] or 0000000.0.peg.405 [g51]

121. Lysophospholipase L1 (2-acylglycerophosphotidate, n-C16:0), EC 3.1.1.5
   1-hexadecanoyl-sn-glycerol 3-phosphate + H2O → Glycerol 3-phosphate + H+ + Hexadecanoate (n-C16:0)  (cytosol)
   Genes: 0000000.0.peg.2668 [g471] or 0000000.0.peg.796 [g472]

122. glycerol-3-phosphate acyltransferase (C16:1), EC 2.3.1.15
   Glycerol 3-phosphate + cis-hexadec-9-enoyl-[acyl-carrier protein] (n-C16:1) → 1-hexadec-9-enoyl-sn-glycerol 3-phosphate + acyl carrier protein  (cytosol)
   Genes: 0000000.0.peg.1708 [g329]

123. 1-hexadec-7-enoyl-sn-glycerol 3-phosphate O-acyltransferase (n-C16:1), EC 2.3.1.51
   1-hexadec-9-enoyl-sn-glycerol 3-phosphate + cis-hexadec-9-enoyl-[acyl-carrier protein] (n-C16:1) → acyl carrier protein + 1,2-dihexadec-9-enoyl-sn-glycerol 3-phosphate  (cytosol)
   Genes: 0000000.0.peg.2374 [g49] or 0000000.0.peg.3433 [g50] or 0000000.0.peg.405 [g51]

124. Lysophospholipase L1 (2-acylglycerophosphotidate, n-C16:1), EC 3.1.1.5
   1-hexadec-9-enoyl-sn-glycerol 3-phosphate + H2O → Glycerol 3-phosphate + H+ + Hexadecenoate (n-C16:1)  (cytosol)
   Genes: 0000000.0.peg.2668 [g471] or 0000000.0.peg.796 [g472]

125. glycerol-3-phosphate acyltransferase (C18:0), EC 2.3.1.15
   Glycerol 3-phosphate + Octadecanoyl-ACP (n-C18:0ACP) → 1-octadecanoyl-sn-glycerol 3-phosphate + acyl carrier protein  (cytosol)
   Genes: 0000000.0.peg.1708 [g329]

126. 1-octadecanoyl-sn-glycerol 3-phosphate O-acyltransferase (n-C18:0), EC 2.3.1.51
   1-octadecanoyl-sn-glycerol 3-phosphate + Octadecanoyl-ACP (n-C18:0ACP) → acyl carrier protein + 1,2-dioctadecanoyl-sn-glycerol 3-phosphate  (cytosol)
   Genes: 0000000.0.peg.2374 [g49] or 0000000.0.peg.3433 [g50] or 0000000.0.peg.405 [g51]

127. Lysophospholipase L1 (2-acylglycerophosphotidate, n-C18:0), EC 3.1.1.5
   1-octadecanoyl-sn-glycerol 3-phosphate + H2O → Glycerol 3-phosphate + H+ + octadecanoate (n-C18:0)  (cytosol)
   Genes: 0000000.0.peg.2668 [g471] or 0000000.0.peg.796 [g472]

128. glycerol-3-phosphate acyltransferase (C18:1), EC 2.3.1.15
   Glycerol 3-phosphate + cis-octadec-11-enoyl-[acyl-carrier protein] (n-C18:1) → 1-octadec-11-enoyl-sn-glycerol 3-phosphate + acyl carrier protein  (cytosol)
   Genes: 0000000.0.peg.1708 [g329]

129. 1-octadec-7-enoyl-sn-glycerol 3-phosphate O-acyltransferase (n-C18:1), EC 2.3.1.51
   1-octadec-11-enoyl-sn-glycerol 3-phosphate + cis-octadec-11-enoyl-[acyl-carrier protein] (n-C18:1) → acyl carrier protein + 1,2-dioctadec-11-enoyl-sn-glycerol 3-phosphate  (cytosol)
   Genes: 0000000.0.peg.2374 [g49] or 0000000.0.peg.3433 [g50] or 0000000.0.peg.405 [g51]

130. Lysophospholipase L1 (2-acylglycerophosphotidate, n-C18:1), EC 3.1.1.5
   1-octadec-11-enoyl-sn-glycerol 3-phosphate + H2O → Glycerol 3-phosphate + H+ + octadecenoate (n-C18:1)  (cytosol)
   Genes: 0000000.0.peg.2668 [g471] or 0000000.0.peg.796 [g472]

131. glycerol-3-phosphate dehydrogenase (NAD), EC 1.1.1.94
   Glycerol 3-phosphate + NAD+ ⇌ Dihydroxyacetone phosphate + H+ + NADH  (cytosol)
   Genes: 0000000.0.peg.1742 [g330]

132. anteisoheptadecanoyl-Diacylglycerol kinase, EC 2.7.1.107
   1,2-Dianteisoheptadecanoyl-sn-glycerol + ATP → ADP + H+ + 1,2-dianteisoheptadecanoyl-sn-glycerol 3-phosphate (14-methyl-hexadecanoyl, anteiso-C17)  (cytosol)
   Genes: 0000000.0.peg.2438 [g227]

133. anteisopentadecanoyl-Diacylglycerol kinase, EC 2.7.1.107
   1,2-Dianteisopentadecanoyl-sn-glycerol + ATP → ADP + H+ + 1,2-dianteisopentadecanoyl-sn-glycerol 3-phosphate (12-methyl-tetradecanoyl, anteiso-C15)  (cytosol)
   Genes: 0000000.0.peg.2438 [g227]

134. isoheptadecanoyl-Diacylglycerol kinase, EC 2.7.1.107
   1,2-Diisoheptadecanoyl-sn-glycerol + ATP → ADP + H+ + 1,2-diisoheptadecanoyl-sn-glycerol 3-phosphate (15-methyl-hexadecanoyl, iso-C17)  (cytosol)
   Genes: 0000000.0.peg.2438 [g227]

135. isohexadecanoyl-Diacylglycerol kinase, EC 2.7.1.107
   1,2-Diisohexadecanoyl-sn-glycerol + ATP → ADP + H+ + 1,2-diisohexadecanoyl-sn-glycerol 3-phosphate (14-methyl-pentadecanoyl, iso-C16)  (cytosol)
   Genes: 0000000.0.peg.2438 [g227]

136. isopentadecanoyl-Diacylglycerol kinase, EC 2.7.1.107
   1,2-Diisopentadecanoyl-sn-glycerol + ATP → ADP + H+ + 1,2-diisopentadecanoyl-sn-glycerol 3-phosphate (13-methyl-tetradecanoyl, iso-C15)  (cytosol)
   Genes: 0000000.0.peg.2438 [g227]

137. isotetradecanoyl-Diacylglycerol kinase, EC 2.7.1.107
   1,2-Diisotetradecanoyl-sn-glycerol + ATP → ADP + H+ + 1,2-diisotetradecanoyl-sn-glycerol 3-phosphate (12-methyl-tridecanoyl, iso-C14)  (cytosol)
   Genes: 0000000.0.peg.2438 [g227]

138. Lysophospholipase L1 (2-acylglycerophosphoethanolamine, n-C12:0), EC 3.1.1.5
   1-Acyl-sn-glycero-3-phosphoethanolamine (n-C12:0) + H2O → laurate + sn-Glycero-3-phosphoethanolamine + H+  (cytosol)
   Genes: 0000000.0.peg.2668 [g471] or 0000000.0.peg.796 [g472]

139. Glycerophosphodiester phosphodiesterase (Glycerophosphoethanolamine), EC 3.1.4.46
   sn-Glycero-3-phosphoethanolamine + H2O → etha + Glycerol 3-phosphate + H+  (cytosol)
   Genes: 0000000.0.peg.2595 [g400] or 0000000.0.peg.781 [g401]

140. Lysophospholipase L1 (2-acylglycerophosphoethanolamine, n-C14:0), EC 3.1.1.5
   1-Acyl-sn-glycero-3-phosphoethanolamine (n-C14:0) + H2O → sn-Glycero-3-phosphoethanolamine + H+ + tetradecanoate (n-C14:0)  (cytosol)
   Genes: 0000000.0.peg.2668 [g471] or 0000000.0.peg.796 [g472]

141. Lysophospholipase L1 (2-acylglycerophosphoethanolamine, n-C14:1), EC 3.1.1.5
   1-Acyl-sn-glycero-3-phosphoethanolamine (n-C14:1) + H2O → sn-Glycero-3-phosphoethanolamine + H+ + tetradecenoate (n-C14:1)  (cytosol)
   Genes: 0000000.0.peg.2668 [g471] or 0000000.0.peg.796 [g472]

142. Lysophospholipase L1 (2-acylglycerophosphoethanolamine, n-C16:0), EC 3.1.1.5
   1-Acyl-sn-glycero-3-phosphoethanolamine (n-C16:0) + H2O → sn-Glycero-3-phosphoethanolamine + H+ + Hexadecanoate (n-C16:0)  (cytosol)
   Genes: 0000000.0.peg.2668 [g471] or 0000000.0.peg.796 [g472]

143. Lysophospholipase L1 (2-acylglycerophosphoethanolamine, n-C16:1), EC 3.1.1.5
   1-Acyl-sn-glycero-3-phosphoethanolamine (n-C16:1) + H2O → sn-Glycero-3-phosphoethanolamine + H+ + Hexadecenoate (n-C16:1)  (cytosol)
   Genes: 0000000.0.peg.2668 [g471] or 0000000.0.peg.796 [g472]

144. Lysophospholipase L1 (2-acylglycerophosphoethanolamine, n-C18:0), EC 3.1.1.5
   1-Acyl-sn-glycero-3-phosphoethanolamine (n-C18:0) + H2O → sn-Glycero-3-phosphoethanolamine + H+ + octadecanoate (n-C18:0)  (cytosol)
   Genes: 0000000.0.peg.2668 [g471] or 0000000.0.peg.796 [g472]

145. Lysophospholipase L1 (2-acylglycerophosphoethanolamine, n-C18:1), EC 3.1.1.5
   1-Acyl-sn-glycero-3-phosphoethanolamine (n-C18:1) + H2O → sn-Glycero-3-phosphoethanolamine + H+ + octadecenoate (n-C18:1)  (cytosol)
   Genes: 0000000.0.peg.2668 [g471] or 0000000.0.peg.796 [g472]

146. Lysophospholipase L1 (2-acylglycerophosphoglycerol, n-C12:0), EC 3.1.1.5
   1-Acyl-sn-glycero-3-phosphoglycerol (n-C12:0) + H2O → laurate + Glycerophosphoglycerol + H+  (cytosol)
   Genes: 0000000.0.peg.2668 [g471] or 0000000.0.peg.796 [g472]

147. Glycerophosphodiester phosphodiesterase (Glycerophosphoglycerol), EC 3.1.4.46
   Glycerophosphoglycerol + H2O → Glycerol 3-phosphate + Glycerol + H+  (cytosol)
   Genes: 0000000.0.peg.2595 [g400] or 0000000.0.peg.781 [g401]

148. Lysophospholipase L1 (2-acylglycerophosphoglycerol, n-C14:0), EC 3.1.1.5
   1-Acyl-sn-glycero-3-phosphoglycerol (n-C14:0) + H2O → Glycerophosphoglycerol + H+ + tetradecanoate (n-C14:0)  (cytosol)
   Genes: 0000000.0.peg.2668 [g471] or 0000000.0.peg.796 [g472]

149. Lysophospholipase L1 (2-acylglycerophosphoglycerol, n-C14:1), EC 3.1.1.5
   1-Acyl-sn-glycero-3-phosphoglycerol (n-C14:1) + H2O → Glycerophosphoglycerol + H+ + tetradecenoate (n-C14:1)  (cytosol)
   Genes: 0000000.0.peg.2668 [g471] or 0000000.0.peg.796 [g472]

150. Lysophospholipase L1 (2-acylglycerophosphoglycerol, n-C16:0), EC 3.1.1.5
   1-Acyl-sn-glycero-3-phosphoglycerol (n-C16:0) + H2O → Glycerophosphoglycerol + H+ + Hexadecanoate (n-C16:0)  (cytosol)
   Genes: 0000000.0.peg.2668 [g471] or 0000000.0.peg.796 [g472]

151. Lysophospholipase L1 (2-acylglycerophosphoglycerol, n-C16:1), EC 3.1.1.5
   1-Acyl-sn-glycero-3-phosphoglycerol (n-C16:1) + H2O → Glycerophosphoglycerol + H+ + Hexadecenoate (n-C16:1)  (cytosol)
   Genes: 0000000.0.peg.2668 [g471] or 0000000.0.peg.796 [g472]

152. Lysophospholipase L1 (2-acylglycerophosphoglycerol, n-C18:0), EC 3.1.1.5
   1-Acyl-sn-glycero-3-phosphoglycerol (n-C18:0) + H2O → Glycerophosphoglycerol + H+ + octadecanoate (n-C18:0)  (cytosol)
   Genes: 0000000.0.peg.2668 [g471] or 0000000.0.peg.796 [g472]

153. Lysophospholipase L1 (2-acylglycerophosphoglycerol, n-C18:1), EC 3.1.1.5
   1-Acyl-sn-glycero-3-phosphoglycerol (n-C18:1) + H2O → Glycerophosphoglycerol + H+ + octadecenoate (n-C18:1)  (cytosol)
   Genes: 0000000.0.peg.2668 [g471] or 0000000.0.peg.796 [g472]

154. Lysophospholipase L2 (2-acylglycerophosphotidate, n-C12:0), EC 3.1.1.5
   2-dodecanoyl-sn-glycerol 3-phosphate + H2O → laurate + Glycerol 3-phosphate + 2 H+  (cytosol)
   Genes: 0000000.0.peg.2668 [g471] or 0000000.0.peg.796 [g472]

155. Lysophospholipase L2 (2-acylglycerophosphotidate, n-C14:0), EC 3.1.1.5
   2-tetradecanoyl-sn-glycerol 3-phosphate + H2O → Glycerol 3-phosphate + 2 H+ + tetradecanoate (n-C14:0)  (cytosol)
   Genes: 0000000.0.peg.2668 [g471] or 0000000.0.peg.796 [g472]

156. Lysophospholipase L2 (2-acylglycerophosphotidate, n-C14:1), EC 3.1.1.5
   2-tetradec-7-enoyl-sn-glycerol 3-phosphate + H2O → Glycerol 3-phosphate + 2 H+ + tetradecenoate (n-C14:1)  (cytosol)
   Genes: 0000000.0.peg.2668 [g471] or 0000000.0.peg.796 [g472]

157. Lysophospholipase L2 (2-acylglycerophosphotidate, n-C16:0), EC 3.1.1.5
   2-hexadecanoyl-sn-glycerol 3-phosphate + H2O → Glycerol 3-phosphate + 2 H+ + Hexadecanoate (n-C16:0)  (cytosol)
   Genes: 0000000.0.peg.2668 [g471] or 0000000.0.peg.796 [g472]

158. Lysophospholipase L2 (2-acylglycerophosphotidate, n-C16:1), EC 3.1.1.5
   2-hexadec-9-enoyl-sn-glycerol 3-phosphate + H2O → Glycerol 3-phosphate + 2 H+ + Hexadecenoate (n-C16:1)  (cytosol)
   Genes: 0000000.0.peg.2668 [g471] or 0000000.0.peg.796 [g472]

159. Lysophospholipase L2 (2-acylglycerophosphotidate, n-C18:0), EC 3.1.1.5
   2-octadecanoyl-sn-glycerol 3-phosphate + H2O → Glycerol 3-phosphate + 2 H+ + octadecanoate (n-C18:0)  (cytosol)
   Genes: 0000000.0.peg.2668 [g471] or 0000000.0.peg.796 [g472]

160. Lysophospholipase L2 (2-acylglycerophosphotidate, n-C18:1), EC 3.1.1.5
   2-octadec-11-enoyl-sn-glycerol 3-phosphate + H2O → Glycerol 3-phosphate + 2 H+ + octadecenoate (n-C18:1)  (cytosol)
   Genes: 0000000.0.peg.2668 [g471] or 0000000.0.peg.796 [g472]

161. Lysophospholipase L2 (2-acylglycerophosphoethanolamine, n-C12:0), EC 3.1.1.5
   2-Acyl-sn-glycero-3-phosphoethanolamine (n-C12:0) + H2O → laurate + sn-Glycero-3-phosphoethanolamine + H+  (cytosol)
   Genes: 0000000.0.peg.2668 [g471] or 0000000.0.peg.796 [g472]

162. Lysophospholipase L2 (2-acylglycerophosphoethanolamine, n-C14:0), EC 3.1.1.5
   2-Acyl-sn-glycero-3-phosphoethanolamine (n-C14:0) + H2O → sn-Glycero-3-phosphoethanolamine + H+ + tetradecanoate (n-C14:0)  (cytosol)
   Genes: 0000000.0.peg.2668 [g471] or 0000000.0.peg.796 [g472]

163. Lysophospholipase L2 (2-acylglycerophosphoethanolamine, n-C14:1), EC 3.1.1.5
   2-Acyl-sn-glycero-3-phosphoethanolamine (n-C14:1) + H2O → sn-Glycero-3-phosphoethanolamine + H+ + tetradecenoate (n-C14:1)  (cytosol)
   Genes: 0000000.0.peg.2668 [g471] or 0000000.0.peg.796 [g472]

164. Lysophospholipase L2 (2-acylglycerophosphoethanolamine, n-C16:0), EC 3.1.1.5
   2-Acyl-sn-glycero-3-phosphoethanolamine (n-C16:0) + H2O → sn-Glycero-3-phosphoethanolamine + H+ + Hexadecanoate (n-C16:0)  (cytosol)
   Genes: 0000000.0.peg.2668 [g471] or 0000000.0.peg.796 [g472]

165. Lysophospholipase L2 (2-acylglycerophosphoethanolamine, n-C16:1), EC 3.1.1.5
   2-Acyl-sn-glycero-3-phosphoethanolamine (n-C16:1) + H2O → sn-Glycero-3-phosphoethanolamine + H+ + Hexadecenoate (n-C16:1)  (cytosol)
   Genes: 0000000.0.peg.2668 [g471] or 0000000.0.peg.796 [g472]

166. Lysophospholipase L2 (2-acylglycerophosphoethanolamine, n-C18:0), EC 3.1.1.5
   2-Acyl-sn-glycero-3-phosphoethanolamine (n-C18:0) + H2O → sn-Glycero-3-phosphoethanolamine + H+ + octadecanoate (n-C18:0)  (cytosol)
   Genes: 0000000.0.peg.2668 [g471] or 0000000.0.peg.796 [g472]

167. Lysophospholipase L2 (2-acylglycerophosphoethanolamine, n-C18:1), EC 3.1.1.5
   2-Acyl-sn-glycero-3-phosphoethanolamine (n-C18:1) + H2O → sn-Glycero-3-phosphoethanolamine + H+ + octadecenoate (n-C18:1)  (cytosol)
   Genes: 0000000.0.peg.2668 [g471] or 0000000.0.peg.796 [g472]

168. Lysophospholipase L2 (2-acylglycerophosphoglycerol, n-C12:0), EC 3.1.1.5
   2-Acyl-sn-glycero-3-phosphoglycerol (n-C12:0) + H2O → laurate + Glycerophosphoglycerol + H+  (cytosol)
   Genes: 0000000.0.peg.2668 [g471] or 0000000.0.peg.796 [g472]

169. Lysophospholipase L2 (2-acylglycerophosphoglycerol, n-C14:0), EC 3.1.1.5
   2-Acyl-sn-glycero-3-phosphoglycerol (n-C14:0) + H2O → Glycerophosphoglycerol + H+ + tetradecanoate (n-C14:0)  (cytosol)
   Genes: 0000000.0.peg.2668 [g471] or 0000000.0.peg.796 [g472]

170. Lysophospholipase L2 (2-acylglycerophosphoglycerol, n-C14:1), EC 3.1.1.5
   2-Acyl-sn-glycero-3-phosphoglycerol (n-C14:1) + H2O → Glycerophosphoglycerol + H+ + tetradecenoate (n-C14:1)  (cytosol)
   Genes: 0000000.0.peg.2668 [g471] or 0000000.0.peg.796 [g472]

171. Lysophospholipase L2 (2-acylglycerophosphoglycerol, n-C16:0), EC 3.1.1.5
   2-Acyl-sn-glycero-3-phosphoglycerol (n-C16:0) + H2O → Glycerophosphoglycerol + H+ + Hexadecanoate (n-C16:0)  (cytosol)
   Genes: 0000000.0.peg.2668 [g471] or 0000000.0.peg.796 [g472]

172. Lysophospholipase L2 (2-acylglycerophosphoglycerol, n-C16:1), EC 3.1.1.5
   2-Acyl-sn-glycero-3-phosphoglycerol (n-C16:1) + H2O → Glycerophosphoglycerol + H+ + Hexadecenoate (n-C16:1)  (cytosol)
   Genes: 0000000.0.peg.2668 [g471] or 0000000.0.peg.796 [g472]

173. Lysophospholipase L2 (2-acylglycerophosphoglycerol, n-C18:0), EC 3.1.1.5
   2-Acyl-sn-glycero-3-phosphoglycerol (n-C18:0) + H2O → Glycerophosphoglycerol + H+ + octadecanoate (n-C18:0)  (cytosol)
   Genes: 0000000.0.peg.2668 [g471] or 0000000.0.peg.796 [g472]

174. Lysophospholipase L2 (2-acylglycerophosphoglycerol, n-C18:1), EC 3.1.1.5
   2-Acyl-sn-glycero-3-phosphoglycerol (n-C18:1) + H2O → Glycerophosphoglycerol + H+ + octadecenoate (n-C18:1)  (cytosol)
   Genes: 0000000.0.peg.2668 [g471] or 0000000.0.peg.796 [g472]